Transport Vacuolar in an organism or community that the file does not name
Subsystem of iANid1221 (ZenglerLab/AspergillusGEM), a genome-scale metabolic model of an organism or community that the file does not name. It holds 26 reactions and 26 genes.

1. L arginine transport in via proton antiport  vacuolar
   L-Arginine [_c] + H+ [_v] -> H+ [_c] + L-Arginine [_v]
   Genes: ANIA_08759 or ANIA_08288 or ANIA_04127 or ANIA_07728 or ANIA_08544 or ANIA_08016 or ANIA_05559 or ANIA_09211 or ANIA_03377 or ANIA_09040 or ANIA_01543 or ANIA_01239 or ANIA_00946 or ANIA_00717 or ANIA_00176

2. L aspartate transport out via proton symport  vacuolar
   L-Aspartate [_v] + H+ [_v] -> L-Aspartate [_c] + H+ [_c]
   Genes: ANIA_045708 or ANIA_07705

3. CO2 vacuolar transport
   CO2 [_c] <-> CO2 [_v]

4. Glycogen vacuolar  transport  via autophagy
   Glycogen [_c] -> Glycogen [_v]

5. Glucose transport  vacuolar
   D-Glucose [_c] <-> D-Glucose [_v]

6. L glutamate transport out via proton symport  vacuolar
   L-Glutamate [_v] + H+ [_v] -> L-Glutamate [_c] + H+ [_c]
   Genes: ANIA_045708 or ANIA_07705

7. Reduced glutathione via ABC system  vacuolar
   Reduced glutathione [_c] + ATP [_v] + H2O [_v] -> ADP [_v] + Reduced glutathione [_v] + H+ [_v] + Phosphate [_v]
   Genes: ANIA_09065 or ANIA_01628 or ANIA_01387

8. H2O transport  vacuolar
   H2O [_c] <-> H2O [_v]
   Genes: ANIA_114422

9. L histidine transport in via proton antiport  vacuolar
   L-Histidine [_c] + H+ [_v] -> H+ [_c] + L-Histidine [_v]

10. L cystine transport via proton symport  vacuolar
   H+ [_v] + L Cystine [_v] -> H+ [_c] + L Cystine [_c]
   Genes: ANIA_11398

11. L lysine transport in via proton antiport  vacuolar
   L-Lysine [_c] + H+ [_v] -> H+ [_c] + L-Lysine [_v]

12. Phosphatidylethanolamine vacuolar transport  yeast specific
   Phosphatidylethanolamine yeast specific [_c] <-> Phosphatidylethanolamine yeast specific [_v]

13. Phosphate vacuolar transport via proton symport
   H+ [_c] + Phosphate [_c] <-> H+ [_v] + Phosphate [_v]

14. Phosphatidylserine vacuolar transport  yeast specific
   Phosphatidylserine yeast specific [_c] <-> Phosphatidylserine yeast specific [_v]

15. Taurcholate via ABC system  vacuolar
   Taurocholic acid [_c] + ATP [_v] + H2O [_v] -> ADP [_v] + H+ [_v] + Phosphate [_v] + Taurocholic acid [_v]
   Genes: ANIA_05749

16. Trehalose vacuolar transport via proton symport
   H+ [_c] + Trehalose [_c] <-> H+ [_v] + Trehalose [_v]

17. L asparagine transport in via proton antiport  vacuolar
   L-Asparagine [_c] + H+ [_v] -> H+ [_c] + L-Asparagine [_v]
   Genes: ANIA_10096

18. L asparagine transport out via proton symport  vacuolar
   L-Asparagine [_v] + H+ [_v] -> L-Asparagine [_c] + H+ [_c]
   Genes: ANIA_11164 or ANIA_01351

19. L glutamine transport in via proton antiport  vacuolar
   L-Glutamine [_c] + H+ [_v] -> H+ [_c] + L-Glutamine [_v]
   Genes: ANIA_10096

20. L glutamine transport out via proton symport  vacuolar
   L-Glutamine [_v] + H+ [_v] -> L-Glutamine [_c] + H+ [_c]
   Genes: ANIA_11164

21. L isoleucine transport in via proton antiport  vacuolar
   L-Isoleucine [_c] + H+ [_v] -> H+ [_c] + L-Isoleucine [_v]
   Genes: ANIA_10096

22. L isoleucine transport out via proton symport  vacuolar
   H+ [_v] + L-Isoleucine [_v] -> H+ [_c] + L-Isoleucine [_c]
   Genes: ANIA_11164

23. L leucine transport in via proton antiport  vacuolar
   L-Leucine [_c] + H+ [_v] -> H+ [_c] + L-Leucine [_v]
   Genes: ANIA_10096

24. L leucine transport out via proton symport  vacuolar
   H+ [_v] + L-Leucine [_v] -> H+ [_c] + L-Leucine [_c]
   Genes: ANIA_11164

25. L tyrosine transport in via proton antiport  vacuolar
   L-Tyrosine [_c] + H+ [_v] -> H+ [_c] + L-Tyrosine [_v]

26. L tyrosine transport out via proton symport  vacuolar
   H+ [_v] + L-Tyrosine [_v] -> H+ [_c] + L-Tyrosine [_c]
   Genes: ANIA_11164

Genes: ANIA_08759, ANIA_08288, ANIA_04127, ANIA_07728, ANIA_08544, ANIA_08016, ANIA_05559, ANIA_09211, ANIA_03377, ANIA_09040, ANIA_01543, ANIA_01239, ANIA_00946, ANIA_00717, ANIA_00176, ANIA_10096, ANIA_11164, ANIA_01351, ANIA_045708, ANIA_07705, ANIA_09065, ANIA_01628, ANIA_01387, ANIA_114422, ANIA_11398, ANIA_05749